AGORA2 Bacillus amyloliquefaciens LL3: Cholesterol metabolism
Organism: Bacillus amyloliquefaciens LL3
4 reactions and 4 genes.

1. Dimethylallyltranstransferase (DMATT), EC 2.5.1.1
   Dimethylallyl diphosphate + Isopentenyl diphosphate -> Geranyl diphosphate + Diphosphate  (cytosol)
   Genes: unknown genes and LL3_RS12495

2. Geranyltranstransferase (GRTT), EC 2.5.1.10
   Geranyl diphosphate + Isopentenyl diphosphate -> Farnesyl diphosphate + Diphosphate  (cytosol)
   Genes: unknown genes and LL3_RS12495

3. Farnesyltranstransferase (FRTT), EC 2.5.1.29
   Farnesyl diphosphate + Isopentenyl diphosphate -> 2-trans,6-trans,10-trans-geranylgeranyl diphosphate(3-) + Diphosphate  (cytosol)
   Genes: LL3_RS11735 or LL3_RS11745

4. Farnesyltranstransferase (Trans, Trans, Cis-Geranylgeranyl Diphosphate-Generating) (FT), EC 2.5.1.-
   Farnesyl diphosphate + Isopentenyl diphosphate -> Diphosphate + trans,trans,cis-Geranylgeranyl diphosphate  (cytosol)
   Genes: LL3_RS08630

Genes: LL3_RS12495, LL3_RS11735, LL3_RS11745, LL3_RS08630